Heme synthesis in an organism or community that the file does not name
Subsystem of Model Exported from COBRA Toolbox (VorholtLab/PhyllosphereDynamics), a genome-scale metabolic model of an organism or community that the file does not name. It holds 9 reactions and 9 genes.

1. Glutamate-1-semialdehyde aminotransferase (G1SAT), EC 5.4.3.8
   L-Glutamate 1-semialdehyde <-> 5-Amino-4-oxopentanoate  (cytosol)

2. Porphobilinogen synthase (PPBNGS), EC 4.2.1.24
   2 5-Amino-4-oxopentanoate -> 2 H_2O + H+ + Porphobilinogen  (cytosol)
   Genes: WP_062443494.1

3. Heme O synthase (HEMEOS), EC 2.5.1.-
   Farnesyl diphosphate + H_2O + Protoheme -> Heme O C49H56FeN4O5 + Diphosphate  (cytosol)
   Genes: WP_062438405.1

4. Hydroxymethylbilane synthase (HMBS), EC 2.5.1.61, 4.3.1.8
   H_2O + 4 Porphobilinogen -> Hydroxymethylbilane + 4 Ammonium  (cytosol)

5. Uroporphyrinogen-III synthase (UPP3S), EC 4.2.1.75
   Hydroxymethylbilane -> H_2O + Uroporphyrinogen III  (cytosol)
   Genes: WP_062444366.1

6. Uroporphyrinogen decarboxylase (uroporphyrinogen III) (UPPDC1), EC 4.1.1.37
   4 H+ + Uroporphyrinogen III -> 4 CO_2 + Coproporphyrinogen III  (cytosol)
   Genes: WP_062444580.1

7. Coproporphyrinogen oxidase (O2 required) (CPPPGO), EC 1.3.3.3
   Coproporphyrinogen III + 2 H+ + O_2 -> 2 CO_2 + 2 H_2O + Protoporphyrinogen IX  (cytosol)
   Genes: WP_062437618.1 or WP_062440256.1

8. Protoporphyrinogen oxidase (aerobic) (PPPGO), EC 1.3.3.4
   1.5 O_2 + Protoporphyrinogen IX -> 3 H_2O + Protoporphyrin  (cytosol)
   Genes: WP_062444579.1 or WP_062444939.1

9. Ferrochelatase (FCLT), EC 4.99.1.1
   Iron (II) + Protoporphyrin -> 2 H+ + Protoheme  (cytosol)
   Genes: WP_062439715.1

Genes: WP_062437618.1, WP_062440256.1, WP_062439715.1, WP_062438405.1, WP_062443494.1, WP_062444579.1, WP_062444939.1, WP_062444366.1, WP_062444580.1